Path2Models BMID000000141264: Peptidoglycan biosynthesis
Organism: Acetobacter pasteurianus IFO 3283-12
14 reactions and 10 genes.
The model assigns no subsystems; reactions are grouped by the KEGG pathway of their KEGG reaction, so a group may be only a fragment of its pathway. Arrows are two-way because the pipeline did not curate directions.

1. UDP-N-acetylmuramoyl-L-alanyl-D-glutamyl-meso-2,6-diaminoheptanedioate:D-alanyl-D-alanine ligase(ADP-forming), EC 6.3.2.10, 6.3.2.15
   H(+) + UDP-N-acetylmuramoyl-L-alanyl-D-glutamyl-6-carboxy-L-lysyl-D-alanyl-D-alanine + ADP + phosphate ⇌ UDP-N-acetylmuramoyl-L-alanyl-D-gamma-glutamyl-meso-2,6-diaminoheptanedioate(4-) + ATP + D-alanyl-D-alanine  (intracellular)
   Genes: APA12_18950

2. D-alanine:D-alanine ligase (ADP-forming), EC 6.3.2.4
   H(+) + D-alanyl-D-alanine + ADP + phosphate ⇌ 2 D-alanine zwitterion + ATP  (intracellular)
   Genes: APA12_19020

3. UDP-N-acetylmuramoyl-L-alanyl-D-glutamyl-L-lysine:alanyl-D-alanine ligase (ADP-forming), EC 6.3.2.10
   H(+) + ADP + UDP-N-acetyl-alpha-D-muramoyl-L-alanyl-gamma-D-glutamyl-L-lysyl-D-alanyl-D-alanine + phosphate ⇌ ATP + D-alanyl-D-alanine + UDP-N-acetylmuramoyl-L-alanyl-D-gamma-glutamyl-L-lysine(3-)  (intracellular)
   Genes: APA12_18950

4. UDP-N-acetylmuramoyl-L-alanyl-D-glutamate:(L)-meso-2,6-diaminoheptanedioate gamma-ligase (ADP-forming), EC 6.3.2.13
   H(+) + UDP-N-acetylmuramoyl-L-alanyl-D-gamma-glutamyl-meso-2,6-diaminoheptanedioate(4-) + ADP + phosphate ⇌ ATP + meso-2,6-diaminopimelic acid dizwitterion + UDP-N-acetylmuramoyl-L-alanyl-D-glutamate(4-)  (intracellular)
   Genes: APA12_18940

5. UDP-N-acetylmuramoyl-L-alanine:D-glutamate ligase(ADP-forming), EC 6.3.2.9
   H(+) + ADP + phosphate + UDP-N-acetylmuramoyl-L-alanyl-D-glutamate(4-) ⇌ UDP-N-acetylmuramoyl-L-alaninate(3-) + ATP + D-glutamate  (intracellular)
   Genes: APA12_18970

6. UDP-N-acetylmuramate:L-alanine ligase (ADP-forming), EC 6.3.2.8
   H(+) + UDP-N-acetylmuramoyl-L-alaninate(3-) + ADP + phosphate ⇌ ATP + L-alanine zwitterion + UDP-N-acetyl-alpha-D-muramate  (intracellular)
   Genes: APA12_19000

7. UDP-N-acetylmuramate:NADP+ oxidoreductase, EC 1.1.1.158
   H(+) + NADH(2-) + UDP-N-acetyl-3-O-(1-carboxylatovinyl)-alpha-D-glucosamine ⇌ UDP-N-acetyl-alpha-D-muramate + NAD(+)  (intracellular)
   Genes: APA12_19010

8. UDP-N-acetylmuramate:NADP+ oxidoreductase, EC 1.1.1.158
   H(+) + UDP-N-acetyl-3-O-(1-carboxylatovinyl)-alpha-D-glucosamine + NADPH ⇌ NADP(+) + UDP-N-acetyl-alpha-D-muramate  (intracellular)
   Genes: APA12_19010

9. undecaprenyl-diphosphate phosphohydrolase, EC 3.6.1.27
   H2O + Undecaprenyl diphosphate ⇌ H(+) + ditrans,octacis-undecaprenyl phosphate + phosphate  (intracellular)
   Genes: APA12_11380

10. UDPMurAc(oyl-L-Ala-D-gamma-Glu-L-Lys-D-Ala-D-Ala):undecaprenyl-phosphate phospho-N-acetylmuramoyl-pentapeptide-transferase, EC 2.7.8.13
   undecaprenyldiphosphonato-N-acetylmuramoyl-L-alanyl-D-gamma-glutamyl-L-lysyl-D-alanyl-D-alanine + UMP(2-) ⇌ UDP-N-acetyl-alpha-D-muramoyl-L-alanyl-gamma-D-glutamyl-L-lysyl-D-alanyl-D-alanine + ditrans,octacis-undecaprenyl phosphate  (intracellular)
   Genes: APA12_18960

11. UDP-N-acetylmuramoyl-L-alanyl-gamma-D-glutamyl-meso-2,6-diaminopimeloyl-D-alanyl-D-alanine:undecaprenyl-phosphate phospho-N-acetylmuramoyl-pentapeptide-transferase, EC 2.7.8.13
   UDP-N-acetylmuramoyl-L-alanyl-D-glutamyl-6-carboxy-L-lysyl-D-alanyl-D-alanine + ditrans,octacis-undecaprenyl phosphate ⇌ N-acetylmuramoyl-L-alanyl-D-glutamyl-meso-2,6-diaminopimelyl-D-alanyl-D-alanine-diphosphoundecaprenol + UMP(2-)  (intracellular)
   Genes: APA12_18960

12. UDP-N-acetyl-D-glucosamine:undecaprenyl-diphospho-N-acetylmuramoyl-L-alanyl-gamma-D-glutamyl-meso-2,6-diaminopimeloyl-D-alanyl-D-alanine 4-beta-N-acetylglucosaminlytransferase, EC 2.4.1.227
   H(+) + N-acetylmuramoyl-L-alanyl-D-glutamyl-meso-2,6-diaminopimelyl-D-alanyl-D-alanine-diphosphoundecaprenyl-N-acetylglucosamine + UDP ⇌ N-acetylmuramoyl-L-alanyl-D-glutamyl-meso-2,6-diaminopimelyl-D-alanyl-D-alanine-diphosphoundecaprenol + UDP-N-acetyl-alpha-D-glucosamine(2-)  (intracellular)
   Genes: APA12_18990

13. Phosphoenolpyruvate:UDP-N-acetyl-D-glucosamine 1-carboxyvinyl-transferase, EC 2.5.1.7
   UDP-N-acetyl-alpha-D-glucosamine(2-) + phosphoenolpyruvate ⇌ UDP-N-acetyl-3-O-(1-carboxylatovinyl)-alpha-D-glucosamine + phosphate  (intracellular)
   Genes: APA12_03880

14. UDP-N-acetyl-D-glucosamine:N-acetyl-alpha-D-muramyl(oyl-L-Ala-gamma-D-Glu-L-Lys-D-Ala-D-Ala)-diphosphoundecaprenol 4-beta-N-acetylglucosaminlytransferase, EC 2.4.1.227
   H(+) + undecaprenyldiphosphonato-N-acetyl-(N-acetylglucosaminyl)muramoyl-L-alanyl-gamma-D-glutamyl-L-lysyl-D-alanyl-D-alanine + UDP ⇌ undecaprenyldiphosphonato-N-acetylmuramoyl-L-alanyl-D-gamma-glutamyl-L-lysyl-D-alanyl-D-alanine + UDP-N-acetyl-alpha-D-glucosamine(2-)  (intracellular)
   Genes: APA12_18990